Folate metabolism in Escherichia coli KTE105
Subsystem of AGORA2 Escherichia coli KTE105, a genome-scale metabolic model of Escherichia coli KTE105, version 2.01. It holds 29 reactions and 33 genes.

1. 4-amino-4-deoxychorismate synthase, EC 2.6.1.85
   chorismate + L-glutamine => 4-amino-4-deoxychorismate + L-glutamate  (cytosol)
   Genes: 1169373.3.1855_22.peg or 1169373.3.3551_21.peg
   MetaNetX MNXR30623

2. 4-aminobenzoate synthase, EC 4.1.3.38
   4-amino-4-deoxychorismate => 4-Aminobenzoate + H+ + Pyruvate  (cytosol)
   Genes: 1169373.3.1143.peg
   MetaNetX MNXR467

3. dihydropteroate synthase, EC 2.5.1.15
   2-Amino-4-hydroxy-6-hydroxymethyl-7,8-dihydropteridine + 4-Aminobenzoate => Dihydropteroate + H2O  (cytosol)
   Genes: (WP_000764731.1 or WI7_RS06805) or WP_000445212.1
   MetaNetX MNXR1587

4. dihydrofolate synthase, EC 6.3.2.12
   ATP + Dihydropteroate + L-glutamate => ADP + 7,8-Dihydrofolate + H+ + phosphate  (cytosol)
   Genes: 1169373.3.2470_11_19.peg
   MetaNetX MNXR32670

5. dihydrofolate reductase, EC 1.5.1.3
   7,8-Dihydrofolate + NADP+ <=> Folate + NADPH  (cytosol)
   Genes: WI7_RS15090 or (WI7_RS0122975 or WP_000624375.1)
   MetaNetX MNXR2269

6. Dihydrofolate Reductase, EC 1.5.1.3
   7,8-Dihydrofolate + H+ + NADPH <=> NADP+ + 5,6,7,8-Tetrahydrofolate  (cytosol)
   Genes: 1169373.3.2782_12.peg or 1169373.3.88_12.peg
   Rhea 15012; KEGG R00939; MetaNetX MNXR97401

7. 5-Formyltetrahydrofolate:L-glutamate N-formiminotransferase
   5-formyltetrahydrofolate(2-) + L-glutamate <=> H+ + N-Formyl-L-glutamate + 5,6,7,8-Tetrahydrofolate  (cytosol)
   Genes: WP_000004443.1 or WI7_RS06320

8. TetrahydrofolateL-glutamate gamma-ligase (ADP-forming), EC 6.3.2.17
   ATP + L-glutamate + 5,6,7,8-Tetrahydrofolate => ADP + H+ + phosphate + Tetrahydrofolyl-[Glu](2)  (cytosol)
   Genes: 1169373.3.2470_11_19.peg
   MetaNetX MNXR82872

9. Glutamate formiminotransferase (EC 2.1.2.5) @ Glutamate formyltransferase
   5-Formiminotetrahydrofolate + L-glutamate <=> N-Formimidoyl-L-glutamate + H+ + 5,6,7,8-Tetrahydrofolate  (cytosol)
   Genes: WI7_RS06320 or WP_000004443.1
   MetaNetX MNXR32839

10. Glycine Cleavage System, EC 2.1.2.10
   Glycine + NAD+ + 5,6,7,8-Tetrahydrofolate => CO2 + 5,10-Methylenetetrahydrofolate + NADH + Ammonium  (cytosol)
   Genes: WP_001028614.1 or WI7_RS10360
   MetaNetX MNXR83036

11. methylenetetrahydrofolate reductase NADPH2, EC 1.5.1.20
   5-Methyltetrahydrofolate + NADP+ <=> 2 H+ + 5,10-Methylenetetrahydrofolate + NADPH  (cytosol)
   Genes: WP_000007512.1 or WI7_RS02870
   MetaNetX MNXR3645

12. Methylenetetrahydrofolate Dehydrogenase (NADP), EC 1.5.1.5
   5,10-Methylenetetrahydrofolate + NADP+ <=> 5,10-Methenyltetrahydrofolate + NADPH  (cytosol)
   Genes: WI7_RS20260 and WI7_RS20260
   Rhea 22815; KEGG R01220; MetaNetX MNXR101749

13. aminomethyltransferase
   5-formyltetrahydrofolate(2-) + H+ <=> H2O + 5,10-Methenyltetrahydrofolate  (cytosol)
   Genes: WP_001028614.1 or WI7_RS10360
   MetaNetX MNXR2272

14. Methenyltetrahydrofolate Cyclohydrolase, EC 3.5.4.9
   H2O + 5,10-Methenyltetrahydrofolate <=> 10-Formyltetrahydrofolate + H+  (cytosol)
   Genes: WI7_RS20260 and WI7_RS20260
   Rhea 23703; KEGG R01655; MetaNetX MNXR101748

15. Folylpolyglutamate Synthetase (10Fthf), EC 6.3.2.17
   10-Formyltetrahydrofolate + ATP + 4 L-glutamate => 10-formyltetrahydrofolate-[Glu](5) + ADP + 3 H2O + H+ + phosphate  (cytosol)
   Genes: WI7_RS11160 and WI7_RS11160
   MetaNetX MNXR81305

16. formyltetrahydrofolate deformylase, EC 3.5.1.10
   10-Formyltetrahydrofolate + H2O => Formate + H+ + 5,6,7,8-Tetrahydrofolate  (cytosol)
   Genes: WI7_RS16775 or WP_000555849.1
   MetaNetX MNXR2317

17. rxn03005
   N2-Formyl-N1-(5-phospho-D-ribosyl)glycinamide + 2 H+ + 5,6,7,8-Tetrahydrofolate <=> N1-(5-Phospho-D-ribosyl)glycinamide + H2O + 5,10-Methenyltetrahydrofolate  (cytosol)
   Genes: WP_001028614.1 or WI7_RS10360

18. dihydropteroate synthase, EC 2.5.1.15
   2-Amino-4-hydroxy-6-hydroxymethyl-7,8-dihydropteridine diphosphate + 4-Aminobenzoate => Dihydropteroate + Diphosphate  (cytosol)
   Genes: 1169373.3.3395.peg
   MetaNetX MNXR69004

19. alkaline phosphatase (Dihydroneopterin), EC 3.1.3.1
   7,8-dihydroneopterin 3-triphosphate(4-) + 3 H2O => Dihydroneopterin + 2 H+ + 3 phosphate  (cytosol)
   Genes: WI7_RS20995 or WP_000814390.1
   MetaNetX MNXR603

20. dihydroneopterin aldolase, EC 4.1.2.25
   Dihydroneopterin => 2-Amino-4-hydroxy-6-hydroxymethyl-7,8-dihydropteridine + glycolaldehyde  (cytosol)
   Genes: 1169373.3.3276_7.peg
   MetaNetX MNXR1567

21. 2-amino-4-hydroxy-6-hydroxymethyldihydropteridine diphosphokinase, EC 2.7.6.3
   2-Amino-4-hydroxy-6-hydroxymethyl-7,8-dihydropteridine + ATP => 2-Amino-4-hydroxy-6-hydroxymethyl-7,8-dihydropteridine diphosphate + AMP + H+  (cytosol)
   Genes: 1169373.3.183.peg
   MetaNetX MNXR55638

22. Meso-diaminopimelate D-dehydrogenase, EC 1.4.1.16
   meso-2,6-Diaminoheptanedioate + H2O + NADP+ <=> H+ + L-2-Amino-6-oxopimelate + NADPH + Ammonium  (cytosol)
   Genes: 1169373.3.2986.peg
   MetaNetX MNXR93769

23. Dihydroneopterin triphosphate pyrophosphatase, EC 3.6.1.-
   7,8-dihydroneopterin 3-triphosphate(4-) + H2O => Dihydroneopterin monophosphate + H+ + Diphosphate  (cytosol)
   MetaNetX MNXR1717

24. Dihydroneopterin monophosphate dephosphorylase, EC 3.6.1.-
   Dihydroneopterin monophosphate + H2O => Dihydroneopterin + phosphate  (cytosol)
   MetaNetX MNXR1716

25. 5-Formethyltetrahydrofolate Cyclo-Ligase, EC 6.3.3.2
   5-formyltetrahydrofolate(2-) + ATP => ADP + 5,10-Methenyltetrahydrofolate + phosphate  (cytosol)
   Genes: WP_000192751.1 or WI7_RS08305
   Rhea 10491; KEGG R02301; MetaNetX MNXR99668

26. GTP 7, 8-8, 9-Dihydrolase, EC 3.5.4.16
   GTP + H2O => Formamidopyrimidine nucleoside triphosphate  (cytosol)
   Genes: WI7_RS11955 or (WP_001065715.1 or WI7_RS04190)
   MetaNetX MNXR2834

27. Formamidopyrimidine Nucleoside Triphosphate 7, 8-8, 9-Dihydrolase, EC 3.5.4.16
   Formamidopyrimidine nucleoside triphosphate + H2O => 2,5-Diaminopyrimidine nucleoside triphosphate + Formate + H+  (cytosol)
   Genes: WI7_RS11955 or (WI7_RS04190 or WP_001065715.1)
   MetaNetX MNXR85297

28. GTP 7, 8-8, 9-Dihydrolase, EC 3.5.4.16
   2,5-Diaminopyrimidine nucleoside triphosphate => 2,5-Diamino-6-(5-triphosphoryl-3,4-trihydroxy-2-oxopentyl)- amino-4-oxopyrimidine  (cytosol)
   Genes: WI7_RS11955 or (WP_001065715.1 or WI7_RS04190)
   MetaNetX MNXR74388

29. 2-Amino-4-Hydroxy-6- (Erythro-1, 2, 3-Trihydroxypropyl) Dihydropteridine Triphosphate 7, 8-8, 9-Dihydrolase, EC 3.5.4.16
   7,8-dihydroneopterin 3-triphosphate(4-) + H2O => 2,5-Diamino-6-(5-triphosphoryl-3,4-trihydroxy-2-oxopentyl)- amino-4-oxopyrimidine  (cytosol)
   Genes: WI7_RS11955 or (WP_001065715.1 or WI7_RS04190)
   MetaNetX MNXR74304

Genes: WP_000004443.1, WI7_RS06320, 1169373.3.1143.peg, 1169373.3.1855_22.peg, 1169373.3.3551_21.peg, WI7_RS20995, WP_000814390.1, 1169373.3.2986.peg, WI7_RS15090, WI7_RS0122975, WP_000624375.1, 1169373.3.2782_12.peg, 1169373.3.88_12.peg, 1169373.3.2470_11_19.peg, 1169373.3.3276_7.peg, WP_000764731.1, WI7_RS06805, WP_000445212.1, 1169373.3.3395.peg, WP_001028614.1, WI7_RS10360, WI7_RS11160, WP_000192751.1, WI7_RS08305, WI7_RS16775, WP_000555849.1, 1169373.3.183.peg, WP_000007512.1, WI7_RS02870, WI7_RS20260, WI7_RS11955, WP_001065715.1, WI7_RS04190